Valine, leucine and isoleucine degradation in an organism or community that the file does not name
Subsystem of 2014_06_26_model (marichards/methanococcus), a genome-scale metabolic model of an organism or community that the file does not name. It holds 3 reactions and 1 gene.
The model file names no subsystems; reactions are grouped by the subsystem or pathway that their identifiers have in BiGG, VMH, KEGG or MetaCyc, so a group may be only a fragment of its pathway.

- 2-Oxoglutarate + L-Leucine <=> L-Glutamate + 4MOP in the cytosol. L-Leucine:2-oxoglutarate aminotransferase (EC 2.6.1.42, 2.6.1.6, 2.6.1.67), encoded by mmp0132.
- 2-Oxoglutarate + L-Isoleucine <=> L-Glutamate + 3MOP in the cytosol. L-Isoleucine:2-oxoglutarate aminotransferase (EC 2.6.1.42), encoded by mmp0132.
- 2-Oxoglutarate + L-Valine <=> 3-Methyl-2-oxobutanoate + L-Glutamate in the cytosol. L-Valine:2-oxoglutarate aminotransferase (EC 2.6.1.42, 2.6.1.6), encoded by mmp0132.